Drug metabolism - cytochrome P450 in Ligilactobacillus animalis
Subsystem of Lactobacillus animalis strain P38 (Tjmoutinho/Lactobacillus), a genome-scale metabolic model of Ligilactobacillus animalis. It holds 3 reactions and 4 genes.
The model file names no subsystems; reactions are grouped by the subsystem or pathway that their identifiers have in BiGG, VMH, KEGG or MetaCyc, so a group may be only a fragment of its pathway.

reaction | equation | compartment | EC | gene rule | PMID
rxn11838_c: 4-hydroxy-5-phenyltetrahydro-1,3-oxazin-2-one:NAD+ oxidoreductase | NAD + 4-Hydroxy-5-phenyltetrahydro-1,3-oxazin-2-one <-> NADH + H+ + 5-Phenyl-1,3-oxazinane-2,4-dione | cytosol | 1.1.1.1 | 1605_._14_._peg_._1529 or 1605_._14_._peg_._1588 or 1605_._14_._peg_._1615 or 1605_._14_._peg_._239 | -
rxn11809_c: alcophosphamide:NAD+ oxidoreductase | NADH + H+ + Aldophosphamide <-> NAD + Alcophosphamide | cytosol | 1.1.1.1 | 1605_._14_._peg_._1529 or 1605_._14_._peg_._1588 or 1605_._14_._peg_._1615 or 1605_._14_._peg_._239 | -
rxn11834_c: 2-phenyl-1,3-propanediol monocarbamate:NAD+ oxidoreductase | NAD + 2-Phenyl-1,3-propanediol monocarbamate <-> NADH + H+ + 3-Carbamoyl-2-phenylpropionaldehyde | cytosol | 1.1.1.1 | 1605_._14_._peg_._1529 or 1605_._14_._peg_._1588 or 1605_._14_._peg_._1615 or 1605_._14_._peg_._239 | -